Alanine, aspartate and glutamate metabolism in an organism or community that the file does not name
Subsystem of BPE_RA5 (Devlin-Moyer/macaw), a genome-scale metabolic model of an organism or community that the file does not name. It holds 12 reactions and 20 genes.

reaction | equation | compartment | EC | gene rule | PMID
aspartate racemase | L-Aspartate -> D-Aspartate | system | 5.1.1.13 | BP0053 | -
(S)-1-pyrroline-5-carboxylate:NAD+ oxidoreductase | 2 H2O + NAD+ + (S)-1-Pyrroline-5-carboxylate <-> NADH + L-Glutamate + H+ | system | 1.2.1.88 | BP2749 or BP0429 | -
L-glutamate:NAD+ oxidoreductase (transaminating) | NAD+ + 2 L-Glutamate <-> NADH + 2-Oxoglutarate + L-Glutamine + H+ | system | 1.4.1.14 | BP3753 or BP3754 | -
L-Glutamate:NADP+ oxidoreductase (transaminating) | NADP+ + 2 L-Glutamate <-> NADPH + 2-Oxoglutarate + L-Glutamine + H+ | system | 1.4.1.13 | BP3753 or BP3754 | -
4-aminobutanoate:2-oxoglutarate aminotransferase | 2-Oxoglutarate + 4-Aminobutanoate <-> L-Glutamate + Succinate semialdehyde | system | 2.6.1.19 | BP1977 or BP2298 or BP2218 | -
L-aspartate:L-glutamine amido-ligase (AMP-forming) | H2O + ATP + L-Aspartate + L-Glutamine <-> Diphosphate + AMP + L-Glutamate + L-Asparagine | system | 6.3.5.4 | BP3146 | -
(S)-1-pyrroline-5-carboxylate:NADP+ oxidoreductase | 2 H2O + NADP+ + (S)-1-Pyrroline-5-carboxylate <-> NADPH + L-Glutamate + H+ | system | 1.2.1.88 | BP2749 or BP0429 | -
L-glutamine:D-fructose-6-phosphate isomerase (deaminating); | L-Glutamine + D-Fructose 6-phosphate <-> L-Glutamate + D-Glucosamine 6-phosphate | system | 2.6.1.16 | BP0666 | -
succinate-semialdehyde:NAD+ oxidoreductase | H2O + NAD+ + Succinate semialdehyde <-> NADH + Succinate + H+ | system | 1.2.1.16, 1.2.1.24 | BP0465 or BP0757 or BP1976 or BP0207 or BP3624 or BP0360 or BP0919 | -
succinate-semialdehyde:NADP+ oxidoreductase | H2O + NADP+ + Succinate semialdehyde <-> NADPH + Succinate + H+ | system | 1.2.1.16, 1.2.1.79 | BP0465 or BP0757 or BP1976 or BP0207 or BP3624 or BP0360 or BP0919 | -
4-aminobutanoate:pyruvate aminotransferase | Pyruvate + 4-Aminobutanoate <-> L-Alanine + Succinate semialdehyde | system | 2.6.1.96 | BP2218 or BP2305 | -
L-alanine:NAD+ oxidoreductase (deaminating) | H2O + NAD+ + L-Alanine <-> NADH + Ammonia + Pyruvate + H+ | system | 1.4.1.1 | BP1505 or BP0354 | -

Genes: BP3753, BP3754, BP1505, BP0354, BP0053, BP3146, BP2749, BP0429, BP0465, BP0757, BP1976, BP0207, BP3624, BP0360, BP0919, BP0666, BP1977, BP2298, BP2218, BP2305